Pathway: Sulfur cycle - Ralstonia solanacearum CMR15
KEGG pathway rsm01320
Organism: Ralstonia solanacearum CMR15 (Prokaryotes > Bacteria > Betaproteobacteria > Ralstonia)
The steps and any description are KEGG's general ones. This genome's genes are matched to them by orthology.
Class: Pathway map

Assimilatory sulfate reduction, sulfate => H2S (module M00176, partly present):
Step 1: Sulfate => Adenylyl sulfate. ATP + Sulfate <=> Diphosphate + Adenylyl sulfate (R00529, EC 2.7.7.4). Catalysed by sulfate adenylyltransferase subunit 1: cysN (CMR15_10957); sulfate adenylyltransferase subunit 2: cysD (CMR15_10956).
Step 2: Adenylyl sulfate => 3'-Phosphoadenylyl sulfate. ATP + Adenylyl sulfate <=> ADP + 3'-Phosphoadenylyl sulfate (R00509, EC 2.7.1.25). Catalysed by adenylylsulfate kinase: cysC (CMR15_10226), cysC (CMR15_mp10135).
Step 3: 3'-Phosphoadenylyl sulfate => Sulfite. Thioredoxin + 3'-Phosphoadenylyl sulfate <=> Thioredoxin disulfide + Sulfite + Adenosine 3',5'-bisphosphate (R02021, EC 1.8.4.8). Catalysed by phosphoadenosine phosphosulfate reductase: cysH (CMR15_10955).
Step 4: Sulfite => Hydrogen sulfide. Hydrogen sulfide + 3 NADP+ + 3 H2O <=> Sulfite + 3 NADPH + 3 H+ (R00858, EC 1.8.1.2). Catalysed by sulfite reductase (NADPH) hemoprotein beta-component: cysI (CMR15_10953), cysI (CMR15_20700).

Further reactions:
- Thiosulfate => Sulfate. Thiosulfate + 5 H2O + 8 Ferricytochrome c <=> 2 Sulfate + 8 Ferrocytochrome c + 10 H+ (R10151). Catalysed by L-cysteine S-thiosulfotransferase: CMR15_10211; L-cysteine S-thiosulfotransferase: CMR15_10212; S-sulfosulfanyl-L-cysteine sulfohydrolase: CMR15_10214; sulfur-oxidizing protein SoxY: soxY (CMR15_10208); sulfur-oxidizing protein SoxZ: soxZ (CMR15_10209).
- Hydrogen sulfide => Sulfur. Hydrogen sulfide + 2 Ferricytochrome c <=> Sulfur + 2 Ferrocytochrome c + 2 H+ (R09499, EC 1.8.2.3). Catalysed by sulfide dehydrogenase [flavocytochrome c] flavoprotein chain: soxF (CMR15_10205); cytochrome subunit of sulfide dehydrogenase: CMR15_10204.
- Hydrogen sulfide => L-Cysteine. O-Acetyl-L-serine + Hydrogen sulfide <=> L-Cysteine + Acetate (R00897, EC 2.5.1.47). Catalysed by cysteine synthase: cysK (CMR15_mp10252).

Modules complete in this genome:
- Cysteine biosynthesis, serine => cysteine (M00021)
- Sulfur oxidation, SOX system, thiosulfate => sulfate (M00595)
- Sulfide oxidation, sulfide => sulfur (M00985)
